Biosynthesis of cofactors - Vibrio spartinae (part 2 of 2)
KEGG pathway vsr01240
Organism: Vibrio spartinae (Prokaryotes > Bacteria > other Gammaproteobacteria > Vibrio)
Genes are placed on KEGG's reference pathway by orthology. The organism may not use every step.

## De novo pyrimidine biosynthesis, glutamine (+ PRPP) => UMP (module M00051, complete in this genome)
Step 1: L-Glutamine => Carbamoyl phosphate. 2 ATP + L-Glutamine + HCO3- + H2O <=> 2 ADP + Orthophosphate + L-Glutamate + Carbamoyl phosphate (R00575, EC 6.3.5.5). Catalysed by carbamoyl-phosphate synthase large subunit: carB (Vspart_02616); carbamoyl-phosphate synthase small subunit: carA (Vspart_02617).
Step 2: Carbamoyl phosphate => N-Carbamoyl-L-aspartate. Carbamoyl phosphate + L-Aspartate <=> Orthophosphate + N-Carbamoyl-L-aspartate (R01397, EC 2.1.3.2). Catalysed by aspartate carbamoyltransferase catalytic subunit: pyrB (Vspart_00432); aspartate carbamoyltransferase regulatory subunit: pyrI (Vspart_00431).
Step 3: N-Carbamoyl-L-aspartate => (S)-Dihydroorotate. (S)-Dihydroorotate + H2O <=> N-Carbamoyl-L-aspartate (R01993, EC 3.5.2.3). Catalysed by dihydroorotase: pyrC (Vspart_03747).
Step 4: (S)-Dihydroorotate => Orotate. (S)-Dihydroorotate + Quinone <=> Orotate + Hydroquinone (R01868, EC 1.3.5.2). Catalysed by dihydroorotate dehydrogenase: pyrD (Vspart_01663).
Step 5: Orotate + 5-Phospho-alpha-D-ribose 1-diphosphate => Orotidine 5'-phosphate. Orotidine 5'-phosphate + Diphosphate <=> Orotate + 5-Phospho-alpha-D-ribose 1-diphosphate (R01870, EC 2.4.2.10). Catalysed by orotate phosphoribosyltransferase: pyrE (Vspart_00137).
Step 6: Orotidine 5'-phosphate => UMP. Orotidine 5'-phosphate <=> UMP + CO2 (R00965, EC 4.1.1.23). Catalysed by orotidine-5'-phosphate decarboxylase: pyrF (Vspart_01284).

## Pyrimidine ribonucleotide biosynthesis, UMP => UDP/UTP,CDP/CTP (module M00052, complete in this genome)
Step 1: UMP <=> UDP. ATP + UMP <=> ADP + UDP (R00158, EC 2.7.4.22). Catalysed by uridylate kinase: pyrH (Vspart_02516).
Step 2: UDP <=> UTP. ATP + UDP <=> ADP + UTP (R00156, EC 2.7.4.6). Catalysed by nucleoside-diphosphate kinase: ndk (Vspart_00754).
Step 3: UTP => CTP. ATP + UTP + Ammonia <=> ADP + Orthophosphate + CTP (R00571, EC 6.3.4.2). Catalysed by CTP synthase: pyrG (Vspart_00522). Alternatively: ATP + UTP + L-Glutamine + H2O <=> ADP + Orthophosphate + CTP + L-Glutamate (R00573, EC 6.3.4.2). Catalysed by CTP synthase: pyrG.
Step 4: CTP <=> CDP. ATP + CDP <=> ADP + CTP (R00570, EC 2.7.4.6). Catalysed by nucleoside-diphosphate kinase: ndk.

## NAD biosynthesis, aspartate => quinolinate => NAD (module M00115, complete in this genome)
Step 1: L-Aspartate => Iminoaspartate. L-Aspartate + Oxygen <=> Iminoaspartate + Hydrogen peroxide (R00481, EC 1.4.3.16). Catalysed by L-aspartate oxidase: nadB (Vspart_00506).
Step 2: Iminoaspartate => Quinolinate. Quinolinate + 2 H2O + Orthophosphate <=> Iminoaspartate + Glycerone phosphate (R04292, EC 2.5.1.72). Catalysed by quinolinate synthase: nadA (Vspart_01356).
Step 3: Quinolinate => Nicotinate D-ribonucleotide. Nicotinate D-ribonucleotide + Diphosphate + CO2 <=> Quinolinate + 5-Phospho-alpha-D-ribose 1-diphosphate (R03348, EC 2.4.2.19). Catalysed by nicotinate-nucleotide pyrophosphorylase (carboxylating): nadC (Vspart_00552).
Step 4: Nicotinate D-ribonucleotide => Deamino-NAD+. ATP + Nicotinate D-ribonucleotide <=> Diphosphate + Deamino-NAD+ (R03005, EC 2.7.7.18). Catalysed by nicotinate-nucleotide adenylyltransferase: nadD (Vspart_04469).
Step 5: Deamino-NAD+ => NAD+. ATP + Deamino-NAD+ + Ammonia <=> AMP + Diphosphate + NAD+ (R00189, EC 6.3.1.5). Catalysed by NAD+ synthase: nadE (Vspart_04470).

## Coenzyme A biosynthesis, pantothenate => CoA (module M00120, complete in this genome)
Step 1: Pantothenate => D-4'-Phosphopantothenate. ATP + Pantothenate <=> ADP + D-4'-Phosphopantothenate (R03018, EC 2.7.1.33). Catalysed by type I pantothenate kinase: coaA (Vspart_03112).
Step 2: D-4'-Phosphopantothenate => (R)-4'-Phosphopantothenoyl-L-cysteine. CTP + D-4'-Phosphopantothenate + L-Cysteine <=> CMP + Diphosphate + (R)-4'-Phosphopantothenoyl-L-cysteine (R04231, EC 6.3.2.5). Catalysed by phosphopantothenoylcysteine decarboxylase / phosphopantothenate---cysteine ligase: coaBC (Vspart_00141).
Step 3: (R)-4'-Phosphopantothenoyl-L-cysteine => Pantetheine 4'-phosphate. (R)-4'-Phosphopantothenoyl-L-cysteine <=> Pantetheine 4'-phosphate + CO2 (R03269, EC 4.1.1.36). Catalysed by phosphopantothenoylcysteine decarboxylase / phosphopantothenate---cysteine ligase: coaBC.
Step 4: Pantetheine 4'-phosphate => Dephospho-CoA. ATP + Pantetheine 4'-phosphate <=> Diphosphate + Dephospho-CoA (R03035, EC 2.7.7.3). Catalysed by pantetheine-phosphate adenylyltransferase: coaD (Vspart_00148).
Step 5: Dephospho-CoA => CoA. ATP + Dephospho-CoA <=> ADP + CoA (R00130, EC 2.7.1.24). Catalysed by dephospho-CoA kinase: coaE (Vspart_00546).

## Biotin biosynthesis, pimeloyl-ACP/CoA => biotin (module M00123, complete in this genome)
Step 1: Pimeloyl-[acyl-carrier protein] => 8-Amino-7-oxononanoate. Pimeloyl-[acyl-carrier protein] + L-Alanine <=> 8-Amino-7-oxononanoate + Acyl-carrier protein + CO2 (R10124, EC 2.3.1.47). Catalysed by 8-amino-7-oxononanoate synthase: bioF_2 (Vspart_02100).
Step 2: New starting compound: Pimeloyl-CoA => 8-Amino-7-oxononanoate. Pimeloyl-CoA + L-Alanine <=> 8-Amino-7-oxononanoate + CoA + CO2 (R03210, EC 2.3.1.47). Catalysed by 8-amino-7-oxononanoate synthase: bioF_2.
Step 3: 8-Amino-7-oxononanoate => 7,8-Diaminononanoate. S-Adenosyl-L-methionine + 8-Amino-7-oxononanoate <=> S-Adenosyl-4-methylthio-2-oxobutanoate + 7,8-Diaminononanoate (R03231, EC 2.6.1.62). Catalysed by adenosylmethionine---8-amino-7-oxononanoate aminotransferase: bioA (Vspart_02102).
Step 4: 7,8-Diaminononanoate => Dethiobiotin. ATP + 7,8-Diaminononanoate + CO2 <=> ADP + Orthophosphate + Dethiobiotin (R03182, EC 6.3.3.3). Catalysed by dethiobiotin synthetase: bioD1 (Vspart_02098).
Step 5: Dethiobiotin => Biotin. Dethiobiotin + Sulfur donor + 2 S-Adenosyl-L-methionine + 2 e- + 2 H+ <=> Biotin + 2 L-Methionine + 2 5'-Deoxyadenosine (R01078, EC 2.8.1.6). Catalysed by biotin synthase: bioB (Vspart_02101).

## Molybdenum cofactor biosynthesis, GTP => molybdenum cofactor (module M00880, complete in this genome)
Step 1: GTP => (8S)-3',8-Cyclo-7,8-dihydroguanosine 5'-triphosphate. GTP + S-Adenosyl-L-methionine + Reduced acceptor <=> (8S)-3',8-Cyclo-7,8-dihydroguanosine 5'-triphosphate + 5'-Deoxyadenosine + L-Methionine + Acceptor (R09394, EC 4.1.99.22). Catalysed by GTP 3',8-cyclase: moaA (Vspart_01045).
Step 2: (8S)-3',8-Cyclo-7,8-dihydroguanosine 5'-triphosphate => Precursor Z. (8S)-3',8-Cyclo-7,8-dihydroguanosine 5'-triphosphate + H2O <=> Precursor Z + Diphosphate (R11372, EC 4.6.1.17). Catalysed by cyclic pyranopterin monophosphate synthase: moaC (Vspart_01047).
Step 3: Precursor Z => Molybdopterin. Precursor Z + 2 Thiocarboxy-[sulfur-carrier protein] <=> Molybdopterin + 2 Sulfur-carrier protein (R09395, EC 2.8.1.12). Catalysed by molybdopterin synthase catalytic subunit: moaE (Vspart_01049).
Step 4: Molybdopterin => Adenylated molybdopterin. ATP + Molybdopterin <=> Diphosphate + Adenylated molybdopterin (R09726, EC 2.7.7.75). Catalysed by molybdopterin adenylyltransferase: moaB (Vspart_01046).
Step 5: Adenylated molybdopterin => Molybdoenzyme molybdenum cofactor. Adenylated molybdopterin + Molybdate <=> Molybdoenzyme molybdenum cofactor + AMP + H2O (R09735, EC 2.10.1.1). Catalysed by molybdopterin molybdotransferase: moeA (Vspart_04022).

## Adenine ribonucleotide biosynthesis, IMP => ADP,ATP (module M00049, complete in this genome)
Step 1: IMP => N6-(1,2-Dicarboxyethyl)-AMP. GTP + IMP + L-Aspartate <=> GDP + Orthophosphate + N6-(1,2-Dicarboxyethyl)-AMP (R01135, EC 6.3.4.4). Catalysed by adenylosuccinate synthase: purA (Vspart_00343).
Step 2: N6-(1,2-Dicarboxyethyl)-AMP => AMP. N6-(1,2-Dicarboxyethyl)-AMP <=> Fumarate + AMP (R01083, EC 4.3.2.2). Catalysed by adenylosuccinate lyase: purB (Vspart_02088).
Step 3: AMP => ADP. ATP + AMP <=> 2 ADP (R00127, EC 2.7.4.3). Catalysed by adenylate kinase: adk (Vspart_00992).
Step 4: ADP => ATP. ATP + NDP <=> ADP + Nucleoside triphosphate (R00331, EC 2.7.4.6). Catalysed by nucleoside-diphosphate kinase: ndk.

## Lipoic acid biosynthesis, plants and bacteria, octanoyl-ACP => dihydrolipoyl-E2/H (module M00881, complete in this genome)
Step 1: Octanoyl-[acp] => [Lipoyl-carrier protein E2]-N6-octanoyl-L-lysine. Octanoyl-[acp] + Lipoyl-carrier protein E2 <=> [Lipoyl-carrier protein E2]-N6-octanoyl-L-lysine + Acyl-carrier protein (R12427, EC 2.3.1.181). Catalysed by lipoyl(octanoyl) transferase: lipB (Vspart_00953).
Step 2: [Lipoyl-carrier protein E2]-N6-octanoyl-L-lysine => Enzyme N6-(dihydrolipoyl)lysine. [Lipoyl-carrier protein E2]-N6-octanoyl-L-lysine + [Fe-S] cluster scaffold protein carrying a [4Fe-4S]2+ cluster + 2 S-Adenosyl-L-methionine + 2 Reduced [2Fe-2S] ferredoxin + 8 H+ <=> Enzyme N6-(dihydrolipoyl)lysine + [Fe-S] cluster scaffold protein + 2 Hydrogen sulfide + 4 Fe2+ + 2 L-Methionine + 2 5'-Deoxyadenosine + 2 Oxidized [2Fe-2S] ferredoxin (R12423, EC 2.8.1.8). Catalysed by lipoyl synthase: lipA (Vspart_00952).
Step 3: From the substrate of step 1: Octanoyl-[acp] => [Glycine cleavage system H]-N6-octanoyl-L-lysine. Octanoyl-[acp] + Glycine cleavage system H <=> [Glycine cleavage system H]-N6-octanoyl-L-lysine + Acyl-carrier protein (R12428, EC 2.3.1.181). Catalysed by lipoyl(octanoyl) transferase: lipB.
Step 4: [Glycine cleavage system H]-N6-octanoyl-L-lysine => Dihydrolipoylprotein. [Glycine cleavage system H]-N6-octanoyl-L-lysine + [Fe-S] cluster scaffold protein carrying a [4Fe-4S]2+ cluster + 2 S-Adenosyl-L-methionine + 2 Reduced [2Fe-2S] ferredoxin + 8 H+ <=> Dihydrolipoylprotein + [Fe-S] cluster scaffold protein + 2 Hydrogen sulfide + 4 Fe2+ + 2 L-Methionine + 2 5'-Deoxyadenosine + 2 Oxidized [2Fe-2S] ferredoxin (R12424, EC 2.8.1.8). Catalysed by lipoyl synthase: lipA.

## Glutathione biosynthesis, glutamate => glutathione (module M00118, complete in this genome)
Step 1: L-Glutamate => gamma-L-Glutamyl-L-cysteine. ATP + L-Glutamate + L-Cysteine <=> ADP + Orthophosphate + gamma-L-Glutamyl-L-cysteine (R00894, EC 6.3.2.2). Catalysed by glutamate---cysteine ligase: gshA (Vspart_02677).
Step 2: gamma-L-Glutamyl-L-cysteine => Glutathione. ATP + gamma-L-Glutamyl-L-cysteine + Glycine <=> ADP + Orthophosphate + Glutathione (R00497, EC 6.3.2.3). Catalysed by glutathione synthase: gshB (Vspart_02851).

## Pimeloyl-ACP biosynthesis, BioC-BioH pathway, malonyl-ACP => pimeloyl-ACP (module M00572, partly present)
Step 1: Malonyl-[acyl-carrier protein] => Malonyl-[acp] methyl ester. S-Adenosyl-L-methionine + Malonyl-[acyl-carrier protein] <=> S-Adenosyl-L-homocysteine + Malonyl-[acp] methyl ester (R09543, EC 2.1.1.197). Catalysed by malonyl-CoA O-methyltransferase: bioC (Vspart_02099).
Step 2: Malonyl-[acp] methyl ester => 3-Ketoglutaryl-[acp] methyl ester. Malonyl-[acp] methyl ester + Malonyl-[acyl-carrier protein] <=> 3-Ketoglutaryl-[acp] methyl ester + CO2 + Acyl-carrier protein (R10115, EC 2.3.1.179, 2.3.1.41). Catalysed by 3-oxoacyl-[acyl-carrier-protein] synthase I: fabB (Vspart_02365); 3-oxoacyl-[acyl-carrier-protein] synthase II: fabF_1 (Vspart_00318), fabF_2 (Vspart_00320), pigJB (Vspart_01688), fabF_3 (Vspart_02224), fabF_4 (Vspart_03634).
Step 3: 3-Ketoglutaryl-[acp] methyl ester => 3-Hydroxyglutaryl-[acp] methyl ester. 3-Ketoglutaryl-[acp] methyl ester + NADPH + H+ <=> 3-Hydroxyglutaryl-[acp] methyl ester + NADP+ (R10116, EC 1.1.1.100). Catalysed by 3-oxoacyl-[acyl-carrier protein] reductase: fabG_1 (Vspart_00323), fabG_3 (Vspart_02226).
Step 4: 3-Hydroxyglutaryl-[acp] methyl ester => Enoylglutaryl-[acp] methyl ester. 3-Hydroxyglutaryl-[acp] methyl ester <=> Enoylglutaryl-[acp] methyl ester + H2O (R10117, EC 4.2.1.59). Catalysed by 3-hydroxyacyl-[acyl-carrier-protein] dehydratase: fabZ (Vspart_02507).
Step 5: Enoylglutaryl-[acp] methyl ester => Glutaryl-[acp] methyl ester. Reaction R10118. No gene is listed for this step.
Step 6: Glutaryl-[acp] methyl ester => 3-Ketopimeloyl-[acp] methyl ester. Glutaryl-[acp] methyl ester + Malonyl-[acyl-carrier protein] <=> 3-Ketopimeloyl-[acp] methyl ester + CO2 + Acyl-carrier protein (R10119, EC 2.3.1.179, 2.3.1.41). Catalysed by 3-oxoacyl-[acyl-carrier-protein] synthase I: fabB; 3-oxoacyl-[acyl-carrier-protein] synthase II: fabF_1, fabF_2, pigJB, fabF_3, fabF_4.
Step 7: 3-Ketopimeloyl-[acp] methyl ester => 3-Hydroxypimeloyl-[acp] methyl ester. 3-Ketopimeloyl-[acp] methyl ester + NADPH + H+ <=> 3-Hydroxypimeloyl-[acp] methyl ester + NADP+ (R10120, EC 1.1.1.100). Catalysed by 3-oxoacyl-[acyl-carrier protein] reductase: fabG_1, fabG_3.
Step 8: 3-Hydroxypimeloyl-[acp] methyl ester => Enoylpimeloyl-[acp] methyl ester. 3-Hydroxypimeloyl-[acp] methyl ester <=> Enoylpimeloyl-[acp] methyl ester + H2O (R10121, EC 4.2.1.59). Catalysed by 3-hydroxyacyl-[acyl-carrier-protein] dehydratase: fabZ.
Step 9: Enoylpimeloyl-[acp] methyl ester => Pimeloyl-[acyl-carrier protein] methyl ester. Reaction R10122. No gene is listed for this step.
Step 10: Pimeloyl-[acyl-carrier protein] methyl ester => Pimeloyl-[acyl-carrier protein]. Pimeloyl-[acyl-carrier protein] methyl ester + H2O <=> Pimeloyl-[acyl-carrier protein] + Methanol (R09725, EC 3.1.1.85). Catalysed by pimeloyl-[acyl-carrier protein] methyl ester esterase: bioH (Vspart_03153).

## Siroheme biosynthesis, glutamyl-tRNA => siroheme (module M00846, partly present)
Step 1: L-Glutamyl-tRNA(Glu) => (S)-4-Amino-5-oxopentanoate. Reaction R04109 (hemA), as in step 2 of module M00121.
Step 2: (S)-4-Amino-5-oxopentanoate => 5-Aminolevulinate. Reaction R02272 (hemL), as in step 3 of module M00121.
Step 3: 5-Aminolevulinate => Porphobilinogen. Reaction R00036 (hemB), as in step 4 of module M00121.
Step 4: Porphobilinogen => Hydroxymethylbilane. Reaction R00084 (hemC), as in step 5 of module M00121.
Step 5: Hydroxymethylbilane => Uroporphyrinogen III. Reaction R03165 (hemD), as in step 6 of module M00121.
Step 6: Uroporphyrinogen III => Precorrin 2. 2 S-Adenosyl-L-methionine + Uroporphyrinogen III <=> 2 S-Adenosyl-L-homocysteine + Precorrin 2 (R03194, EC 2.1.1.107). Catalysed by uroporphyrin-III C-methyltransferase: cysG_1 (Vspart_00381), sumT (Vspart_04287); uroporphyrin-III C-methyltransferase: hemX (Vspart_03275).
Step 7: Precorrin 2 => Sirohydrochlorin. Precorrin 2 + NAD+ <=> Sirohydrochlorin + NADH + H+ (R03947, EC 1.3.1.76). Catalysed by precorrin-2 dehydrogenase: cysG_2 (Vspart_01650).
Step 8: Sirohydrochlorin => Siroheme. Reaction R02864. No gene is listed for this step.

## Pantothenate biosynthesis, valine/L-aspartate => pantothenate (module M00119, partly present)
Step 1: L-Valine <=> 3-Methyl-2-oxobutanoic acid. L-Valine + 2-Oxoglutarate <=> 3-Methyl-2-oxobutanoic acid + L-Glutamate (R01214, EC 2.6.1.42). Catalysed by branched-chain amino acid aminotransferase: ilvE_1 (Vspart_00038), ilvE_2 (Vspart_04365).
Step 2: 3-Methyl-2-oxobutanoic acid => 2-Dehydropantoate. 5,10-Methylenetetrahydrofolate + 3-Methyl-2-oxobutanoic acid + H2O <=> Tetrahydrofolate + 2-Dehydropantoate (R01226, EC 2.1.2.11). Catalysed by 3-methyl-2-oxobutanoate hydroxymethyltransferase: panB (Vspart_00583).
Step 3: 2-Dehydropantoate => (R)-Pantoate. (R)-Pantoate + NADP+ <=> 2-Dehydropantoate + NADPH + H+ (R02472, EC 1.1.1.169). Catalysed by 2-dehydropantoate 2-reductase: panE (Vspart_02558).
Step 4: New starting compound: L-Aspartate => beta-Alanine. Reaction R00489. No gene is listed for this step.
Step 5: (R)-Pantoate + beta-Alanine => Pantothenate. ATP + (R)-Pantoate + beta-Alanine <=> AMP + Diphosphate + Pantothenate (R02473, EC 6.3.2.1). Catalysed by pantoate--beta-alanine ligase: panC (Vspart_00582).

## C1-unit interconversion, prokaryotes (module M00140, partly present)
Step 1: Tetrahydrofolate => 5,10-Methylenetetrahydrofolate. 5,10-Methylenetetrahydrofolate + Glycine + H2O <=> Tetrahydrofolate + L-Serine (R00945, EC 2.1.2.1). Catalysed by glycine hydroxymethyltransferase: glyA (Vspart_00950), glyA2 (Vspart_01908).
Step 2: 5,10-Methylenetetrahydrofolate <=> 5,10-Methenyltetrahydrofolate. 5,10-Methylenetetrahydrofolate + NADP+ <=> 5,10-Methenyltetrahydrofolate + NADPH (R01220, EC 1.5.1.5). Catalysed by methylenetetrahydrofolate dehydrogenase (NADP+) / methenyltetrahydrofolate cyclohydrolase: folD (Vspart_01236).
Step 3: 5,10-Methenyltetrahydrofolate <=> 10-Formyltetrahydrofolate. 5,10-Methenyltetrahydrofolate + H2O <=> 10-Formyltetrahydrofolate + H+ (R01655, EC 3.5.4.9). Catalysed by methylenetetrahydrofolate dehydrogenase (NADP+) / methenyltetrahydrofolate cyclohydrolase: folD.
Step 4: 10-Formyltetrahydrofolate => Tetrahydrofolate. Reaction R00943. No gene is listed for this step.

## Further reactions
* Cobyrinate => Cob(II)yrinate a,c diamide. Cobyrinate + 2 L-Glutamine + 2 ATP + 2 H2O <=> Cob(II)yrinate a,c diamide + 2 L-Glutamate + 2 ADP + 2 Orthophosphate (R05815, EC 6.3.5.11). Catalysed by cobyrinic acid a,c-diamide synthase: cobB_2 (Vspart_03864).
* Hydrogenobyrinate => Hydrogenobyrinate a,c diamide. Hydrogenobyrinate + 2 L-Glutamine + 2 ATP + 2 H2O <=> Hydrogenobyrinate a,c diamide + 2 Orthophosphate + 2 L-Glutamate + 2 ADP (R05224, EC 6.3.5.9). Catalysed by cobyrinic acid a,c-diamide synthase: cobB_2.
* Coproporphyrin III => Fe-coproporphyrin III. Fe-coproporphyrin III + 2 H+ <=> Coproporphyrin III + Fe2+ (R11329, EC 4.99.1.9). Catalysed by protoporphyrin/coproporphyrin ferrochelatase: hemH.
* D-Fructose 6-phosphate => D-Mannose 6-phosphate. D-Mannose 6-phosphate <=> D-Fructose 6-phosphate (R00772, EC 5.3.1.8). Catalysed by mannose-6-phosphate isomerase: manA_4 (Vspart_03146).
* D-Glucose 1-phosphate => UDP-glucose. UTP + D-Glucose 1-phosphate <=> Diphosphate + UDP-glucose (R00289, EC 2.7.7.9). Catalysed by UTP--glucose-1-phosphate uridylyltransferase: gtaB (Vspart_02990).
* UDP-glucose => UDP-glucuronate. UDP-glucose + H2O + 2 NAD+ <=> UDP-glucuronate + 2 NADH + 2 H+ (R00286, EC 1.1.1.22). Catalysed by UDPglucose 6-dehydrogenase: ugd (Vspart_00160).
* L-Gulonate => L-Gulono-1,4-lactone. L-Gulono-1,4-lactone + H2O <=> L-Gulonate (R02933, EC 3.1.1.17). Catalysed by gluconolactonase: gnl (Vspart_00579).
* Thiamin monophosphate => Thiamine. Thiamin monophosphate + H2O <=> Thiamine + Orthophosphate (R02135, EC 3.1.3.1). Catalysed by alkaline phosphatase: phoA.
* 8-Amino-7-(carboxyamino)nonanoate => Dethiobiotin. 8-Amino-7-(carboxyamino)nonanoate + ATP <=> Dethiobiotin + ADP + Orthophosphate (R12934, EC 6.3.3.3). Catalysed by dethiobiotin synthetase: bioD1.
* Fe-coproporphyrin III => Heme. Fe-coproporphyrin III + 2 S-Adenosyl-L-methionine <=> Heme + 2 CO2 + 2 5'-Deoxyadenosine + 2 L-Methionine (R12002, EC 1.3.98.6). Catalysed by AdoMet-dependent heme synthase: Vspart_02486.
* Chorismate => 4-Amino-4-deoxychorismate. Chorismate + L-Glutamine <=> 4-Amino-4-deoxychorismate + L-Glutamate (R01716, EC 2.6.1.85). Catalysed by para-aminobenzoate synthetase component II: trpG_1 (Vspart_00328); para-aminobenzoate synthetase component I: pabB (Vspart_01830).
* 4-Amino-4-deoxychorismate => 4-Aminobenzoate. 4-Amino-4-deoxychorismate <=> 4-Aminobenzoate + Pyruvate (R05553, EC 4.1.3.38). Catalysed by 4-amino-4-deoxychorismate lyase: pabC (Vspart_02223).
* Phylloquinone => Phylloquinol. Phylloquinone + NADH + H+ <=> Phylloquinol + NAD+ (R03816, EC 1.6.5.2). Catalysed by NAD(P)H dehydrogenase (quinone): kefF_1 (Vspart_01567), kefF_2 (Vspart_01852), Vspart_04285; NAD(P)H dehydrogenase (quinone): Vspart_02420; NAD(P)H dehydrogenase (quinone): qorB (Vspart_02147).
* Heme => Heme O. Heme + H2O + trans,trans-Farnesyl diphosphate <=> Heme O + Diphosphate (R07411, EC 2.5.1.141). Catalysed by heme o synthase: cyoE (Vspart_04510).
* GTP => 7,8-Dihydroneopterin 3'-triphosphate. GTP + H2O <=> 7,8-Dihydroneopterin 3'-triphosphate + Formate (R00424, EC 3.5.4.16). Catalysed by GTP cyclohydrolase IA: folE.
* 7,8-Dihydroneopterin 3'-triphosphate => 6-Pyruvoyltetrahydropterin. 7,8-Dihydroneopterin 3'-triphosphate <=> 6-Pyruvoyltetrahydropterin + Triphosphate (R04286, EC 4.2.3.12). Catalysed by 6-pyruvoyltetrahydropterin/6-carboxytetrahydropterin synthase: queD (Vspart_01834).
* 4-Methyl-5-(2-phosphooxyethyl)thiazole + 4-Amino-5-hydroxymethyl-2-methylpyrimidine diphosphate => Thiamin monophosphate. 4-Amino-5-hydroxymethyl-2-methylpyrimidine diphosphate + 4-Methyl-5-(2-phosphooxyethyl)thiazole <=> Diphosphate + Thiamin monophosphate (R03223, EC 2.5.1.3). Catalysed by hydroxymethylpyrimidine kinase / phosphomethylpyrimidine kinase / thiamine-phosphate diphosphorylase: thiE.
* Menaquinone => Menaquinol. Menaquinone + H+ + NADH <=> Menaquinol + NAD+ (R02964, EC 1.6.5.2). Catalysed by NAD(P)H dehydrogenase (quinone): kefF_1, kefF_2, Vspart_04285; NAD(P)H dehydrogenase (quinone): Vspart_02420; NAD(P)H dehydrogenase (quinone): qorB.
* NAD+ => NADP+. ATP + NAD+ <=> ADP + NADP+ (R00104, EC 2.7.1.23). Catalysed by NAD+ kinase: ppnK (Vspart_00890).
* Dihydrofolate <=> Folate. Dihydrofolate + NAD+ <=> Folate + NADH + H+ (R02235, EC 1.5.1.3). Catalysed by dihydrofolate reductase: dhfrIII.
* Folate => Tetrahydrofolate. Tetrahydrofolate + 2 NAD+ <=> Folate + 2 NADH + 2 H+ (R00937, EC 1.5.1.3). Catalysed by dihydrofolate reductase: dhfrIII.
* Tetrahydrofolate <=> THF-L-glutamate. ATP + Tetrahydrofolate + L-Glutamate <=> ADP + Orthophosphate + THF-L-glutamate (R00942, EC 6.3.2.17). Catalysed by dihydrofolate synthase / folylpolyglutamate synthase: folC.
* Folate => Tetrahydrofolate. Tetrahydrofolate + 2 NADP+ <=> Folate + 2 NADPH + 2 H+ (R00940, EC 1.5.1.3). Catalysed by dihydrofolate reductase: dhfrIII.
* Dihydrofolate <=> Folate. Dihydrofolate + NADP+ <=> Folate + NADPH + H+ (R02236, EC 1.5.1.3). Catalysed by dihydrofolate reductase: dhfrIII.
* 4-Amino-5-hydroxymethyl-2-methylpyrimidine => 4-Amino-2-methyl-5-(phosphooxymethyl)pyrimidine. ATP + 4-Amino-5-hydroxymethyl-2-methylpyrimidine <=> ADP + 4-Amino-2-methyl-5-(phosphooxymethyl)pyrimidine (R03471, EC 2.7.1.49). Catalysed by hydroxymethylpyrimidine/phosphomethylpyrimidine kinase: thiD; hydroxymethylpyrimidine kinase / phosphomethylpyrimidine kinase / thiamine-phosphate diphosphorylase: thiE.
* Enzyme N6-(dihydrolipoyl)lysine <=> Enzyme N6-(lipoyl)lysine. Enzyme N6-(dihydrolipoyl)lysine + NAD+ <=> Enzyme N6-(lipoyl)lysine + NADH + H+ (R07618, EC 1.8.1.4). Catalysed by dihydrolipoyl dehydrogenase: lpdA (Vspart_00561).
* L-Methionine => S-Adenosyl-L-methionine. Orthophosphate + Diphosphate + S-Adenosyl-L-methionine <=> ATP + L-Methionine + H2O (R00177, EC 2.5.1.6). Catalysed by S-adenosylmethionine synthetase: metK (Vspart_02848).
* Nicotinamide => Nicotinate. Nicotinamide + H2O <=> Nicotinate + Ammonia (R01268, EC 3.5.1.19). Catalysed by nicotinamidase/pyrazinamidase: Vspart_01630.
* Nicotinate => Nicotinate D-ribonucleotide. Nicotinate D-ribonucleotide + Diphosphate + ADP + Orthophosphate <=> Nicotinate + 5-Phospho-alpha-D-ribose 1-diphosphate + ATP + H2O + H+ (R01724, EC 6.3.4.21). Catalysed by nicotinate phosphoribosyltransferase: pncB (Vspart_04402).
* Cob(I)alamin => Cobamide coenzyme. ATP + Cob(I)alamin <=> Triphosphate + Cobamide coenzyme (R01492, EC 2.5.1.17). Catalysed by cob(I)alamin adenosyltransferase: btuR.
* L-Cysteine => [Enzyme]-S-sulfanylcysteine. [Enzyme]-cysteine + L-Cysteine <=> [Enzyme]-S-sulfanylcysteine + L-Alanine (R07460, EC 2.8.1.7). Catalysed by cysteine desulfurase: iscS (Vspart_00746).
* 7,8-Dihydrobiopterin => Tetrahydrobiopterin. Tetrahydrobiopterin + NADP+ <=> 7,8-Dihydrobiopterin + NADPH + H+ (R11765, EC 1.5.1.3). Catalysed by dihydrofolate reductase: dhfrIII.
* THF-polyglutamate <=> THF-polyglutamate. ATP + THF-polyglutamate(n) + L-Glutamate <=> ADP + Orthophosphate + THF-polyglutamate(n+1) (R04241, EC 6.3.2.17). Catalysed by dihydrofolate synthase / folylpolyglutamate synthase: folC.

## Other genes on the map
* Vspart_00628: Putative lipid carrier protein [K24843]

## Modules complete in this genome
* Riboflavin biosynthesis, plants and bacteria, GTP => riboflavin/FMN/FAD (M00125)
* Tetrahydrofolate biosynthesis, GTP => THF (M00126)
* Thiamine biosynthesis, prokaryotes, AIR (+ DXP/tyrosine) => TMP/TPP (M00127)
* Adenine ribonucleotide biosynthesis, IMP => ADP,ATP (M00049)
* De novo pyrimidine biosynthesis, glutamine (+ PRPP) => UMP (M00051)
* Pyrimidine ribonucleotide biosynthesis, UMP => UDP/UTP,CDP/CTP (M00052)
* NAD biosynthesis, aspartate => quinolinate => NAD (M00115)
* Menaquinone biosynthesis, chorismate (+ polyprenyl-PP) => menaquinol (M00116)
* Ubiquinone biosynthesis, prokaryotes, chorismate (+ polyprenyl-PP) => ubiquinol (M00117)
* Glutathione biosynthesis, glutamate => glutathione (M00118)
* Coenzyme A biosynthesis, pantothenate => CoA (M00120)
* Heme biosynthesis, plants and bacteria, glutamate => heme (M00121)
* Cobalamin biosynthesis, cobyrinate a,c-diamide => cobalamin (M00122)
* Biotin biosynthesis, pimeloyl-ACP/CoA => biotin (M00123)
* Pyridoxal phosphate biosynthesis, erythrose-4P => pyridoxal-P (M00124)
* Lipoic acid biosynthesis, plants and bacteria, octanoyl-ACP => dihydrolipoyl-E2/H (M00881)
* Molybdenum cofactor biosynthesis, GTP => molybdenum cofactor (M00880)
* Ubiquinone biosynthesis, O2-independent, prokaryotes, chorismate (+ polyprenyl-PP) => ubiquinol (M00989)
